Riboflavin metabolism - Yersinia pseudotuberculosis YPIII (serotype O:3)
KEGG pathway ypy00740
Organism: Yersinia pseudotuberculosis YPIII (serotype O:3) (Prokaryotes > Bacteria > Enterobacteria > Yersinia)
Derived from the reference map by orthology, which does not show that the pathway is active here.
Class: Metabolism > Metabolism of cofactors and vitamins

[Riboflavin biosynthesis, plants and bacteria, GTP => riboflavin/FMN/FAD (module M00125, complete in this genome)]
Step 1: GTP => 2,5-Diamino-6-(5-phospho-D-ribosylamino)pyrimidin-4(3H)-one. GTP + 4 H2O <=> Formate + 2,5-Diamino-6-(5-phospho-D-ribosylamino)pyrimidin-4(3H)-one + 2 Orthophosphate (R00425, EC 3.5.4.25). Catalysed by GTP cyclohydrolase II: YPK_2029.
Step 2: 2,5-Diamino-6-(5-phospho-D-ribosylamino)pyrimidin-4(3H)-one => 5-Amino-6-(5'-phosphoribosylamino)uracil. 2,5-Diamino-6-(5-phospho-D-ribosylamino)pyrimidin-4(3H)-one + H2O <=> 5-Amino-6-(5'-phosphoribosylamino)uracil + Ammonia (R03459, EC 3.5.4.26). Catalysed by diaminohydroxyphosphoribosylaminopyrimidine deaminase / 5-amino-6-(5-phosphoribosylamino)uracil reductase: YPK_3258.
Step 3: 5-Amino-6-(5'-phosphoribosylamino)uracil => 5-Amino-6-(5'-phospho-D-ribitylamino)uracil. 5-Amino-6-(5'-phospho-D-ribitylamino)uracil + NADP+ <=> 5-Amino-6-(5'-phosphoribosylamino)uracil + NADPH + H+ (R03458, EC 1.1.1.193). Catalysed by diaminohydroxyphosphoribosylaminopyrimidine deaminase / 5-amino-6-(5-phosphoribosylamino)uracil reductase: YPK_3258.
Step 4: 5-Amino-6-(5'-phospho-D-ribitylamino)uracil => 5-Amino-6-(1-D-ribitylamino)uracil. 5-Amino-6-(5'-phospho-D-ribitylamino)uracil + H2O <=> 5-Amino-6-(1-D-ribitylamino)uracil + Orthophosphate (R07280, EC 3.1.3.104). Catalysed by FMN hydrolase / 5-amino-6-(5-phospho-D-ribitylamino)uracil phosphatase: YPK_4008.
Step 5: New starting compound: D-Ribulose 5-phosphate => L-3,4-Dihydroxybutan-2-one 4-phosphate. D-Ribulose 5-phosphate <=> L-3,4-Dihydroxybutan-2-one 4-phosphate + Formate (R07281, EC 4.1.99.12). Catalysed by 3,4-dihydroxy 2-butanone 4-phosphate synthase: YPK_0649.
Step 6: 5-Amino-6-(1-D-ribitylamino)uracil + L-3,4-Dihydroxybutan-2-one 4-phosphate => 6,7-Dimethyl-8-(D-ribityl)lumazine. 5-Amino-6-(1-D-ribitylamino)uracil + L-3,4-Dihydroxybutan-2-one 4-phosphate <=> 6,7-Dimethyl-8-(D-ribityl)lumazine + 2 H2O + Orthophosphate (R04457, EC 2.5.1.78). Catalysed by 6,7-dimethyl-8-ribityllumazine synthase: YPK_3257.
Step 7: 6,7-Dimethyl-8-(D-ribityl)lumazine => Riboflavin. 2 6,7-Dimethyl-8-(D-ribityl)lumazine <=> Riboflavin + 5-Amino-6-(1-D-ribitylamino)uracil (R00066, EC 2.5.1.9). Catalysed by riboflavin synthase: YPK_1857.
Step 8: Riboflavin => FMN. ATP + Riboflavin <=> ADP + FMN (R00549, EC 2.7.1.26). Catalysed by riboflavin kinase / FMN adenylyltransferase: YPK_3589.
Step 9: FMN => FAD. ATP + FMN <=> Diphosphate + FAD (R00161, EC 2.7.7.2). Catalysed by riboflavin kinase / FMN adenylyltransferase: YPK_3589.

[Further reactions]
* FMN => Riboflavin. FMN + H2O <=> Riboflavin + Orthophosphate (R00548, EC 3.1.3.102, 3.1.3.2). Catalysed by 4-phytase / acid phosphatase: YPK_1730; FMN hydrolase / 5-amino-6-(5-phospho-D-ribitylamino)uracil phosphatase: YPK_4008.
* Riboflavin => Reduced riboflavin. Reduced riboflavin + NADP+ <=> Riboflavin + NADPH + H+ (R05707, EC 1.5.1.41). Catalysed by NAD(P)H-flavin reductase: YPK_3935.
* FMN => Reduced FMN. Reduced FMN + NAD+ <=> FMN + NADH + H+ (R05705, EC 1.5.1.36, 1.5.1.41). Catalysed by flavin reductase (NADH): YPK_2452; NAD(P)H-flavin reductase: YPK_3935.
* Dimethylallyl phosphate + Reduced FMN => Prenylated FMNH2. Dimethylallyl phosphate + Reduced FMN <=> Prenylated FMNH2 + Orthophosphate (R11225, EC 2.5.1.129). Catalysed by flavin prenyltransferase: YPK_1536.
* Riboflavin => Reduced riboflavin. Reduced riboflavin + NAD+ <=> Riboflavin + NADH + H+ (R09750, EC 1.5.1.36, 1.5.1.41). Catalysed by flavin reductase (NADH): YPK_2452; NAD(P)H-flavin reductase: YPK_3935.
* FAD => FADH2. FADH2 + NAD+ <=> FAD + NADH + H+ (R09748, EC 1.5.1.36). Catalysed by flavin reductase (NADH): YPK_2452.
* Dimethylallyl diphosphate => Dimethylallyl phosphate. Dimethylallyl diphosphate + H2O <=> Dimethylallyl phosphate + Orthophosphate (R12896, EC 3.6.1.-). Catalysed by ADP-ribose diphosphatase: YPK_0655; phosphatase NudJ: YPK_1721.

[Modules complete in this genome]
* Riboflavin biosynthesis, plants and bacteria, GTP => riboflavin/FMN/FAD (M00125)
